Galactose metabolism in an organism or community that the file does not name
Subsystem of JX_bin_39_pep (JianfengLiu1/Biohydrogen_GEMs_iMeta), a genome-scale metabolic model of an organism or community that the file does not name. It holds 3 reactions and 2 genes.
The model file names no subsystems; reactions are grouped by the subsystem or pathway that their identifiers have in BiGG, VMH, KEGG or MetaCyc, so a group may be only a fragment of its pathway.

1. Galactose-6-phosphate isomerase
   D-Galactose 6-phosphate <=> D-Tagatose 6-phosphate  (cytosol)
   Genes: JX_bin_39_GM000231
   MetaNetX MNXR99928

2. CT6PT
   CTP + D-Tagatose 6-phosphate => CDP + H+ + D-Tagatose 1,6-biphosphate  (cytosol)
   Genes: JX_bin_39_GM000346

3. UT6PT
   D-Tagatose 6-phosphate + UTP => H+ + D-Tagatose 1,6-biphosphate + UDP  (cytosol)
   Genes: JX_bin_39_GM000346